One subsystem of E_coli_CFT073 (behzadk/ParaGEM), a genome-scale metabolic model of an organism or community that the file does not name: 3 reactions and 1 gene.
The model file names no subsystems; reactions are grouped by the subsystem or pathway that their identifiers have in BiGG, VMH, KEGG or MetaCyc, so a group may be only a fragment of its pathway.

1. Betaine-aldehyde dehydrogenase, EC 1.2.1.8
   Betaine aldehyde + H2O + NAD+ -> Glycine betaine + 2 H+ + NADH  (cytosol)
   Genes: AAN78913_1

2. Betaine-homocysteine S-methyltransferase, EC 2.1.1.5
   Glycine betaine + L-Homocysteine -> L-Methionine + N,N-Dimethylglycine  (cytosol)

3. DMGDH
   FAD + H2O + N,N-Dimethylglycine <-> FADH2 + Formaldehyde + Sarcosine  (cytosol)

Subsystem: Glycine, serine and threonine metabolism